One subsystem of AGORA2 Escherichia coli DEC4F, a genome-scale metabolic model of Escherichia coli DEC4F, version 2.01: 6 reactions and 2 genes.

1. 7-alpha-hydroxysteroid dehydrogenase
   Cholate + NAD+ <-> 3alpha,12alpha-Dihydroxy-7-oxo-5beta-cholanate + H+ + NADH  (cytosol)

2. 7-alpha hydroxysteroid dehydrogenase, NAD+ dependent, cholate specific, periplasmatic
   Cholate [periplasm] + NAD+ [cytosol] <-> 3alpha,12alpha-Dihydroxy-7-oxo-5beta-cholanate [periplasm] + H+ [cytosol] + NADH [cytosol]

3. 7-alpha hydroxysteroid dehydrogenase, NAD+ dependent, chenodeoxycholate specific, periplasmatic
   chenodeoxycholate [periplasm] + NAD+ [cytosol] <-> 7-Dehydrochenodeoxycholate [periplasm] + H+ [cytosol] + NADH [cytosol]

4. Glycodeoxycholate hydrolysis by bile salt hydrolase (EC 3.5.1.24), periplasmatic
   Glycodeoxycholic Acid + H2O -> deoxycholic acid + Glycine + H+  (periplasm)

5. rxn03289
   3alpha,7alpha,12alpha,24-Tetrahydroxy-5beta-cholestanoyl-CoA + NAD+ <-> 3alpha,7alpha,12alpha-trihydroxy-24-oxo-5beta-cholestan-26-oyl-CoA(4-) + H+ + NADH  (cytosol)
   Genes: BC56_RS11205 or BC56_RS00535

6. Taurodeoxycholate hydrolysis by bile salt hydrolase (EC 3.5.1.24), periplasmatic
   H2O + Taurodeoxycholic acid -> deoxycholic acid + Taurine  (periplasm)

Subsystem: Bile acid metabolism